# Other types of O-glycan biosynthesis - Microbacterium sp. HA-8
KEGG pathway mici00514
Organism: Microbacterium sp. HA-8 (Prokaryotes > Bacteria > Actinomycetota > Microbacterium)
Projected from a reference pathway through KEGG orthologs, so not all of it need apply to this organism.
Class: Metabolism > Glycan biosynthesis and metabolism

O-linked glycosylation is the attachment of monosaccharides to the hydroxyl groups of amino acids, mostly serine and threonine, and is found in eukaryotes, archaea and bacteria. O-glycans exhibit diverse types of modifications where the innermost monosaccharide is N-acetylgalactosamine (map00512), mannose in mammals (map00515), and others (this map) including N-acetylglucosamine, fucose, glucose, galactose, mannose in yeast and arabinose in plants.

Reactions:
- Dolichyl phosphate D-mannose + [Protein]-L-serine <=> Dolichyl phosphate + G13027 (R07620, EC 2.4.1.109). Catalysed by dolichyl-phosphate-mannose-protein mannosyltransferase: AB2L57_06570.
